Transport [erm, er] in Saccharomyces cerevisiae S288C
Subsystem of The Consensus Genome-Scale Metabolic Model of Yeast (hongzhonglu/digital_cell_course), a genome-scale metabolic model of Saccharomyces cerevisiae S288C. It holds 5 reactions and 1 gene.

1. lignoceric acid transport, ER membrane-ER
   lignoceric acid [endoplasmic reticulum membrane] ⇌ lignoceric acid [endoplasmic reticulum]

2. cerotic acid transport, ER membrane-ER
   cerotic acid [endoplasmic reticulum membrane] ⇌ cerotic acid [endoplasmic reticulum]

3. ergosterol transport, ER-ER membrane
   ergosterol [endoplasmic reticulum] ⇌ ergosterol [endoplasmic reticulum membrane]

4. phosphate transport, ER-ER membrane
   phosphate [endoplasmic reticulum] → phosphate [endoplasmic reticulum membrane]

5. Probable ATP-dependent permease
   cholesterol [endoplasmic reticulum] ⇌ cholesterol [endoplasmic reticulum membrane]
   Genes: ADP1 [YCR011C]
   Note: added after new annotation (PR #142)